Roseibacterium-elongatum (paromita98/RECONSTRUCTION-OF-GENOME-SCALE-METABOLIC-MODEL): methylerythritol phosphate pathway II
Organism: Roseicyclus elongatus
13 reactions and 9 genes.

- CTP + 2-C-methyl-D-erythritol4-phosphate ⇌ PPi + 4--cytidine5-diphospho-2-C-methyl-D-erythritol in the cytosol. CTP: 2-C-Methyl-D-erythritol 4-phosphate cytidylyltransferase (EC 2.7.7.60), encoded by NZ_CP004372_1_2759260_2758190. KEGG R05633; MetaNetX MNXR96807.
- ATP + 4--cytidine5-diphospho-2-C-methyl-D-erythritol → H+ + ADP + 2-phospho-4--cytidine5-diphospho-2-C-methyl-D-erythritol in the cytosol. ATP:4-(Cytidine 5'-diphospho)-2-C-methyl-D-erythritol 2-phosphotransferase (EC 2.7.1.148), no gene assigned. KEGG R05634; MetaNetX MNXR96558.
- 2-phospho-4--cytidine5-diphospho-2-C-methyl-D-erythritol → CMP + 2-C-methyl-D-erythritol2-4-cyclodiphosphate in the cytosol. 2-Phospho-4-(cytidine 5'-diphospho)-2-C-methyl-D-erythritol CMP-lyase (cyclizing) (EC 4.6.1.12), encoded by NZ_CP004372_1_2759323_2758187. KEGG R05637; MetaNetX MNXR101424.
- 2-C-methyl-D-erythritol2-4-cyclodiphosphate + Protein dithiol → H2O + 1-Hydroxy-2-methyl-2-butenyl 4-diphosphate + Protein disulfide in the cytosol. (E)-4-hydroxy-3-methylbut-2-en-1-yl-diphosphate:protein-disulfide (EC 1.17.7.1, 1.17.4.3), encoded by NZ_CP004372_1_2958083_2957049.
- H+ + NADPH + 1-Hydroxy-2-methyl-2-butenyl 4-diphosphate → H2O + NADP + Isopentenyldiphosphate in the cytosol. isopentenyl-diphosphate:NAD(P)+ oxidoreductase (EC 1.17.7.4, 1.17.1.2), encoded by NZ_CP004372_1_1471678_1470731.
- Isopentenyldiphosphate ⇌ DMAPP in the cytosol. Isopentenyl-diphosphate delta3-delta2-isomerase (EC 5.3.3.2), encoded by NZ_CP004372_1_1078274_1077777. KEGG R01123; MetaNetX MNXR100796.
- H2O + NAD + DMAPP → H+ + NADH + 1-Hydroxy-2-methyl-2-butenyl 4-diphosphate in the cytosol. 1-hydroxy-2-methyl-2-(E)-butenyl 4-diphosphate reductase (dmpp) (EC 1.17.7.4, 1.17.1.2), encoded by NZ_CP004372_1_1471678_1470731.
- H+ + NADPH + 1-Hydroxy-2-methyl-2-butenyl 4-diphosphate → H2O + NADP + DMAPP in the cytosol. dimethyallyl diphosphate:NADP+ oxidoreductase (EC 1.17.7.4, 1.17.1.2), encoded by NZ_CP004372_1_1471678_1470731.
- H+ + NADH + 1-Hydroxy-2-methyl-2-butenyl 4-diphosphate → H2O + NAD + Isopentenyldiphosphate in the cytosol. isopentenyl-diphosphate:NAD+ oxidoreductase (EC 1.17.7.4, 1.17.1.2), encoded by NZ_CP004372_1_1471678_1470731.
- 2 H+ + 2-C-methyl-D-erythritol2-4-cyclodiphosphate + 2 Reducedferredoxin → H2O + 1-Hydroxy-2-methyl-2-butenyl 4-diphosphate + 2 Oxidizedferredoxin in the cytosol. (E)-4-hydroxy-3-methylbut-2-enyl-diphosphate synthase (EC 1.17.7.3), encoded by NZ_CP004372_1_2958083_2957058.
- H+ + Pyruvate + Glyceraldehyde3-phosphate → CO2 + 1-deoxy-D-xylulose5-phosphate in the cytosol. 1-Deoxy-D-xylulose-5-phosphate pyruvate-lyase (carboxylating) (EC 2.2.1.7, 4.1.3.37), encoded by NZ_CP004372_1_1075766_1077652 or NZ_CP004372_1_1199918_1198026. KEGG R05636; MetaNetX MNXR97831.
- NADP + 2-C-methyl-D-erythritol4-phosphate ⇌ H+ + NADPH + 1-deoxy-D-xylulose5-phosphate in the cytosol. 1-Deoxy-D-xylulose-5-phosphate isomeroreductase (EC 1.1.1.267), encoded by NZ_CP004372_1_2594345_2595403. KEGG R05688; MetaNetX MNXR97830.
- Isopentenyl phosphate ⇌ DMAP in the cytosol. Isopentenyl phosphate isomerase (EC 5.3.3.2), encoded by NZ_CP004372_1_1078274_1077777.

Genes: NZ_CP004372_1_1078274_1077777, NZ_CP004372_1_2759260_2758190, NZ_CP004372_1_1075766_1077652, NZ_CP004372_1_1199918_1198026, NZ_CP004372_1_2759323_2758187, NZ_CP004372_1_2594345_2595403, NZ_CP004372_1_1471678_1470731, NZ_CP004372_1_2958083_2957049, NZ_CP004372_1_2958083_2957058